Glycerolipid metabolism in Chlamydomonas reinhardtii (part 1 of 4)
Subsystem of iCre1355_hetero (pramotec/GSMN_chlamy), a genome-scale metabolic model of Chlamydomonas reinhardtii. It holds 348 reactions and 65 genes.

- (R)-Glycerate + NADH + 2 H+ ⇌ D-Glyceraldehyde + NAD+ + H2O in the cytosol. glyceraldehyde oxidoreductase (NAD), encoded by Cre12.g500150.t1.1.
- D-Glyceraldehyde + NADH + H+ ⇌ Glycerol + NAD+ in the cytosol. alcohol dehydrogenase (glycerol, NAD) (EC 1.1.1.21, 1.1.1.72), encoded by Cre09.g394658.t1.1.
- D-Glyceraldehyde + NADPH + H+ ⇌ Glycerol + NADP+ in the cytosol. alcohol dehydrogenase (glycerol, NADP) (EC 1.1.1.2, 1.1.1.21, 1.1.1.372), encoded by Cre09.g394658.t1.1.
- ATP + Glycerol → ADP + Glycerol 3-phosphate + H+ in the cytosol. glycerol kinase (EC 2.7.1.30), encoded by Cre04.g224150.t1.2.
- Glycerol 3-phosphate + Palmitoyl-CoA (n-C16:0CoA) → 1-hexadecanoyl-sn-glycerol 3-phosphate + CoA in the cytosol. glycerol-3-phosphate: acyl-coa acyltransferase (16:0) (EC 2.3.1.15), encoded by Cre06.g273250.t1.2.
- 1-hexadecanoyl-sn-glycerol 3-phosphate + (11Z)-octadecenoyl-coa → CoA + 1-hexadecanoyl,2-(11Z)-octadecenoyl-sn-glycerol 3-phosphate in the cytosol. 1-hexadecanoyl-sn-glycerol 3-phosphate O-acyltransferase ((11Z)-C18:1) (CoA substrate), encoded by Cre09.g398289.t1.1.
- 1-hexadecanoyl,2-(11Z)-octadecenoyl-sn-glycerol 3-phosphate + H2O → 1,2-Diacyl-sn-glycerol (1-hexadecanoyl,2-(11Z)-octadecenoyl, 16:0/18:1(11Z)) + Phosphate in the cytosol. phosphatidate phosphatase (16:0/18:1(11Z)), no gene assigned.
- 1,2-Diacyl-sn-glycerol (1-hexadecanoyl,2-(11Z)-octadecenoyl, 16:0/18:1(11Z)) + Palmitoyl-CoA (n-C16:0CoA) → Triacylglycerol (16:0/18:1(11Z)/16:0) + CoA in the cytosol. acyl-CoA: diacylglycerol acyltransferase (16:0), encoded by Cre01.g045903.t1.1 or Cre12.g557750.t1.1 or Cre03.g205050.t1.2 or Cre09.g386912.t1.1 or Cre06.g299050.t1.2 or Cre02.g079050.t1.1.
- Triacylglycerol (16:0/18:1(11Z)/16:0) + H2O → 1,2-Diacyl-sn-glycerol (1-hexadecanoyl,2-(11Z)-octadecenoyl, 16:0/18:1(11Z)) + Hexadecanoate (n-C16:0) + H+ in the cytosol. triacylglycerol acylhydrolase (16:0/18:1(11Z)/16:0), encoded by Cre01.g002400.t1.1 or Cre03.g144524.t1.1 or Cre14.g611552.t1.1 or Cre14.g615550.t1.1 or Cre09.g391986.t1.1 or Cre03.g193500.t1.2 or Cre05.g234801.t1.1 or Cre06.g275150.t1.2 or Cre07.g325150.t1.1 or (Cre12.g541352.t1.1 or Cre12.g541352.t2.1) or Cre12.g498750.t1.1 or Cre17.g698600.t1.1 or Cre17.g699100.t1.1 or Cre07.g322900.t1.1.
- 1,2-Diacyl-sn-glycerol (1-hexadecanoyl,2-(11Z)-octadecenoyl, 16:0/18:1(11Z)) + octadecanoyl-coa → Triacylglycerol (16:0/18:1(11Z)/18:0) + CoA in the cytosol. acyl-CoA: diacylglycerol acyltransferase (18:0), encoded by Cre01.g045903.t1.1 or Cre12.g557750.t1.1 or Cre03.g205050.t1.2 or Cre09.g386912.t1.1 or Cre06.g299050.t1.2 or Cre02.g079050.t1.1.
- Triacylglycerol (16:0/18:1(11Z)/18:0) + H2O → 1,2-Diacyl-sn-glycerol (1-hexadecanoyl,2-(11Z)-octadecenoyl, 16:0/18:1(11Z)) + octadecanoate (n-C18:0) + H+ in the cytosol. triacylglycerol acylhydrolase (16:0/18:1(11Z)/18:0), encoded by Cre01.g002400.t1.1 or Cre03.g144524.t1.1 or Cre14.g611552.t1.1 or Cre14.g615550.t1.1 or Cre09.g391986.t1.1 or Cre03.g193500.t1.2 or Cre05.g234801.t1.1 or Cre06.g275150.t1.2 or Cre07.g325150.t1.1 or (Cre12.g541352.t1.1 or Cre12.g541352.t2.1) or Cre12.g498750.t1.1 or Cre17.g698600.t1.1 or Cre17.g699100.t1.1 or Cre07.g322900.t1.1.
- 1,2-Diacyl-sn-glycerol (1-hexadecanoyl,2-(11Z)-octadecenoyl, 16:0/18:1(11Z)) + (11Z)-octadecenoyl-coa → Triacylglycerol (16:0/18:1(11Z)/18:1(11Z)) + CoA in the cytosol. acyl-CoA: diacylglycerol acyltransferase (18:1(11Z)), encoded by Cre01.g045903.t1.1 or Cre12.g557750.t1.1 or Cre03.g205050.t1.2 or Cre09.g386912.t1.1 or Cre06.g299050.t1.2 or Cre02.g079050.t1.1.
- Triacylglycerol (16:0/18:1(11Z)/18:1(11Z)) + H2O → 1,2-Diacyl-sn-glycerol (1-hexadecanoyl,2-(11Z)-octadecenoyl, 16:0/18:1(11Z)) + octadecenoate (18:1(11Z)) + H+ in the cytosol. triacylglycerol acylhydrolase (16:0/18:1(11Z)/18:1(11Z)), encoded by Cre01.g002400.t1.1 or Cre03.g144524.t1.1 or Cre14.g611552.t1.1 or Cre14.g615550.t1.1 or Cre09.g391986.t1.1 or Cre03.g193500.t1.2 or Cre05.g234801.t1.1 or Cre06.g275150.t1.2 or Cre07.g325150.t1.1 or (Cre12.g541352.t1.1 or Cre12.g541352.t2.1) or Cre12.g498750.t1.1 or Cre17.g698600.t1.1 or Cre17.g699100.t1.1 or Cre07.g322900.t1.1.
- 1,2-Diacyl-sn-glycerol (1-hexadecanoyl,2-(11Z)-octadecenoyl, 16:0/18:1(11Z)) + (9Z)-octadecenoyl-coa → Triacylglycerol (16:0/18:1(11Z)/18:1(9Z)) + CoA in the cytosol. acyl-CoA: diacylglycerol acyltransferase (18:1(9Z)), encoded by Cre01.g045903.t1.1 or Cre12.g557750.t1.1 or Cre03.g205050.t1.2 or Cre09.g386912.t1.1 or Cre06.g299050.t1.2 or Cre02.g079050.t1.1.
- Triacylglycerol (16:0/18:1(11Z)/18:1(9Z)) + H2O → 1,2-Diacyl-sn-glycerol (1-hexadecanoyl,2-(11Z)-octadecenoyl, 16:0/18:1(11Z)) + octadecenoate (18:1(9Z)) + H+ in the cytosol. triacylglycerol acylhydrolase (16:0/18:1(11Z)/18:1(9Z)), encoded by Cre01.g002400.t1.1 or Cre03.g144524.t1.1 or Cre14.g611552.t1.1 or Cre14.g615550.t1.1 or Cre09.g391986.t1.1 or Cre03.g193500.t1.2 or Cre05.g234801.t1.1 or Cre06.g275150.t1.2 or Cre07.g325150.t1.1 or (Cre12.g541352.t1.1 or Cre12.g541352.t2.1) or Cre12.g498750.t1.1 or Cre17.g698600.t1.1 or Cre17.g699100.t1.1 or Cre07.g322900.t1.1.
- 1,2-Diacyl-sn-glycerol (1-hexadecanoyl,2-(11Z)-octadecenoyl, 16:0/18:1(11Z)) + pinolenyl-coa → Triacylglycerol (16:0/18:1(11Z)/18:3(5Z,9Z,12Z)) + CoA in the cytosol. acyl-CoA: diacylglycerol acyltransferase (18:3(5Z,9Z,12Z)), encoded by Cre01.g045903.t1.1 or Cre12.g557750.t1.1 or Cre03.g205050.t1.2 or Cre09.g386912.t1.1 or Cre06.g299050.t1.2 or Cre02.g079050.t1.1.
- Triacylglycerol (16:0/18:1(11Z)/18:3(5Z,9Z,12Z)) + H2O → 1,2-Diacyl-sn-glycerol (1-hexadecanoyl,2-(11Z)-octadecenoyl, 16:0/18:1(11Z)) + pinolenic acid (18:3(5Z,9Z,12Z)) + H+ in the cytosol. triacylglycerol acylhydrolase (16:0/18:1(11Z)/18:3(5Z,9Z,12Z)), encoded by Cre01.g002400.t1.1 or Cre03.g144524.t1.1 or Cre14.g611552.t1.1 or Cre14.g615550.t1.1 or Cre09.g391986.t1.1 or Cre03.g193500.t1.2 or Cre05.g234801.t1.1 or Cre06.g275150.t1.2 or Cre07.g325150.t1.1 or (Cre12.g541352.t1.1 or Cre12.g541352.t2.1) or Cre12.g498750.t1.1 or Cre17.g698600.t1.1 or Cre17.g699100.t1.1 or Cre07.g322900.t1.1.
- 1,2-Diacyl-sn-glycerol (1-hexadecanoyl,2-(11Z)-octadecenoyl, 16:0/18:1(11Z)) + coniferonyl-coa → Triacylglycerol (16:0/18:1(11Z)/18:4(5Z,9Z,12Z,15Z)) + CoA in the cytosol. acyl-CoA: diacylglycerol acyltransferase (18:4(5Z,9Z,12Z,15Z)), encoded by Cre01.g045903.t1.1 or Cre12.g557750.t1.1 or Cre03.g205050.t1.2 or Cre09.g386912.t1.1 or Cre06.g299050.t1.2 or Cre02.g079050.t1.1.
- Triacylglycerol (16:0/18:1(11Z)/18:4(5Z,9Z,12Z,15Z)) + H2O → 1,2-Diacyl-sn-glycerol (1-hexadecanoyl,2-(11Z)-octadecenoyl, 16:0/18:1(11Z)) + coniferonic acid (18:4(5Z,9Z,12Z,15Z)) in the cytosol. triacylglycerol acylhydrolase (16:0/18:1(11Z)/18:4(5Z,9Z,12Z,15Z)), encoded by Cre01.g002400.t1.1 or Cre03.g144524.t1.1 or Cre14.g611552.t1.1 or Cre14.g615550.t1.1 or Cre09.g391986.t1.1 or Cre03.g193500.t1.2 or Cre05.g234801.t1.1 or Cre06.g275150.t1.2 or Cre07.g325150.t1.1 or (Cre12.g541352.t1.1 or Cre12.g541352.t2.1) or Cre12.g498750.t1.1 or Cre17.g698600.t1.1 or Cre17.g699100.t1.1 or Cre07.g322900.t1.1.
- 1,2-Diacyl-sn-glycerol (1-hexadecanoyl,2-(11Z)-octadecenoyl, 16:0/18:1(11Z)) + S-Adenosyl-L-methionine → diacylglycerolhomoserine (16:0/18:1(11Z)) + 5-Methylthioadenosine + H+ in the cytosol. betaine lipid synthase (3-amino-3-carboxypropyltransferase) (16:0/18:1(11Z)), encoded by Cre07.g324200.t1.2.
- diacylglycerolhomoserine (16:0/18:1(11Z)) + 3 S-Adenosyl-L-methionine → diacylglyceryl-N,N,N-trimethylhomoserine (16:0/18:1(11Z)) + 3 S-Adenosyl-L-homocysteine + 3 H+ in the cytosol. betaine lipid synthase (trimethylase) (16:0/18:1(11Z)), encoded by Cre07.g324200.t1.2.
- 1,2-Diacyl-sn-glycerol (1-hexadecanoyl,2-(11Z)-octadecenoyl, 16:0/18:1(11Z)) + H2O → 1-monoacylglycerol (16:0) + octadecenoate (18:1(11Z)) + H+ in the cytosol. 1,2-diacyl-sn-glycerol acylhydrolase (16:0/18:1(11Z)), encoded by Cre01.g002400.t1.1 or Cre03.g144524.t1.1 or Cre14.g611552.t1.1 or Cre14.g615550.t1.1 or Cre09.g391986.t1.1 or Cre03.g193500.t1.2 or Cre05.g234801.t1.1 or Cre06.g275150.t1.2 or Cre07.g325150.t1.1 or (Cre12.g541352.t1.1 or Cre12.g541352.t2.1) or Cre12.g498750.t1.1 or Cre17.g698600.t1.1 or Cre17.g699100.t1.1 or Cre07.g322900.t1.1.
- 1-monoacylglycerol (16:0) + H2O → Glycerol + Hexadecanoate (n-C16:0) + H+ in the cytosol. 1-acylglycerol acylhydrolase (16:0), encoded by Cre01.g028250.t1.2 or Cre01.g038900.t1.1.
- octadecenoate (18:1(11Z)) + ATP + CoA → AMP + Diphosphate + (11Z)-octadecenoyl-coa in the cytosol. long-chain acyl-CoA synthetase (18:1(11Z)), encoded by Cre12.g507400.t1.2 or (Cre13.g566650.t1.2 or Cre13.g566650.t2.1) or Cre03.g182050.t1.2 or Cre03.g211745.t1.1 or Cre13.g586000.t1.2 or Cre12.g500715.t1.2.
- 1,2-Diacyl-sn-glycerol (1-hexadecanoyl,2-(9Z)-octadecenoyl, 16:0/18:1(9Z)) + (11Z)-octadecenoyl-coa → Triacylglycerol (16:0/18:1(9Z)/18:1(11Z)) + CoA in the cytosol. acyl-CoA: diacylglycerol acyltransferase (18:1(11Z)), encoded by Cre01.g045903.t1.1 or Cre12.g557750.t1.1 or Cre03.g205050.t1.2 or Cre09.g386912.t1.1 or Cre06.g299050.t1.2 or Cre02.g079050.t1.1.
- Triacylglycerol (16:0/18:1(9Z)/18:1(11Z)) + H2O → 1,2-Diacyl-sn-glycerol (1-hexadecanoyl,2-(9Z)-octadecenoyl, 16:0/18:1(9Z)) + octadecenoate (18:1(11Z)) + H+ in the cytosol. triacylglycerol acylhydrolase (16:0/18:1(9Z)/18:1(11Z)), encoded by Cre01.g002400.t1.1 or Cre03.g144524.t1.1 or Cre14.g611552.t1.1 or Cre14.g615550.t1.1 or Cre09.g391986.t1.1 or Cre03.g193500.t1.2 or Cre05.g234801.t1.1 or Cre06.g275150.t1.2 or Cre07.g325150.t1.1 or (Cre12.g541352.t1.1 or Cre12.g541352.t2.1) or Cre12.g498750.t1.1 or Cre17.g698600.t1.1 or Cre17.g699100.t1.1 or Cre07.g322900.t1.1.
- 1,2-Diacyl-sn-glycerol (1-hexadecanoyl,2-(9Z)-octadecenoyl, 16:0/18:1(9Z)) + Palmitoyl-CoA (n-C16:0CoA) → Triacylglycerol (16:0/18:1(9Z)/16:0) + CoA in the cytosol. acyl-CoA: diacylglycerol acyltransferase (16:0), encoded by Cre01.g045903.t1.1 or Cre12.g557750.t1.1 or Cre03.g205050.t1.2 or Cre09.g386912.t1.1 or Cre06.g299050.t1.2 or Cre02.g079050.t1.1.
- Triacylglycerol (16:0/18:1(9Z)/16:0) + H2O → 1,2-Diacyl-sn-glycerol (1-hexadecanoyl,2-(9Z)-octadecenoyl, 16:0/18:1(9Z)) + Hexadecanoate (n-C16:0) + H+ in the cytosol. triacylglycerol acylhydrolase (16:0/18:1(9Z)/16:0), encoded by Cre01.g002400.t1.1 or Cre03.g144524.t1.1 or Cre14.g611552.t1.1 or Cre14.g615550.t1.1 or Cre09.g391986.t1.1 or Cre03.g193500.t1.2 or Cre05.g234801.t1.1 or Cre06.g275150.t1.2 or Cre07.g325150.t1.1 or (Cre12.g541352.t1.1 or Cre12.g541352.t2.1) or Cre12.g498750.t1.1 or Cre17.g698600.t1.1 or Cre17.g699100.t1.1 or Cre07.g322900.t1.1.
- 1,2-Diacyl-sn-glycerol (1-hexadecanoyl,2-(9Z)-octadecenoyl, 16:0/18:1(9Z)) + octadecanoyl-coa → Triacylglycerol (16:0/18:1(9Z)/18:0) + CoA in the cytosol. acyl-CoA: diacylglycerol acyltransferase (18:0), encoded by Cre01.g045903.t1.1 or Cre12.g557750.t1.1 or Cre03.g205050.t1.2 or Cre09.g386912.t1.1 or Cre06.g299050.t1.2 or Cre02.g079050.t1.1.
- Triacylglycerol (16:0/18:1(9Z)/18:0) + H2O → 1,2-Diacyl-sn-glycerol (1-hexadecanoyl,2-(9Z)-octadecenoyl, 16:0/18:1(9Z)) + octadecanoate (n-C18:0) + H+ in the cytosol. triacylglycerol acylhydrolase (16:0/18:1(9Z)/18:0), encoded by Cre01.g002400.t1.1 or Cre03.g144524.t1.1 or Cre14.g611552.t1.1 or Cre14.g615550.t1.1 or Cre09.g391986.t1.1 or Cre03.g193500.t1.2 or Cre05.g234801.t1.1 or Cre06.g275150.t1.2 or Cre07.g325150.t1.1 or (Cre12.g541352.t1.1 or Cre12.g541352.t2.1) or Cre12.g498750.t1.1 or Cre17.g698600.t1.1 or Cre17.g699100.t1.1 or Cre07.g322900.t1.1.
- 1,2-Diacyl-sn-glycerol (1-hexadecanoyl,2-(9Z)-octadecenoyl, 16:0/18:1(9Z)) + (9Z)-octadecenoyl-coa → Triacylglycerol (16:0/18:1(9Z)/18:1(9Z)) + CoA in the cytosol. acyl-CoA: diacylglycerol acyltransferase (18:1(9Z)), encoded by Cre01.g045903.t1.1 or Cre12.g557750.t1.1 or Cre03.g205050.t1.2 or Cre09.g386912.t1.1 or Cre06.g299050.t1.2 or Cre02.g079050.t1.1.
- Triacylglycerol (16:0/18:1(9Z)/18:1(9Z)) + H2O → 1,2-Diacyl-sn-glycerol (1-hexadecanoyl,2-(9Z)-octadecenoyl, 16:0/18:1(9Z)) + octadecenoate (18:1(9Z)) + H+ in the cytosol. triacylglycerol acylhydrolase (16:0/18:1(9Z)/18:1(9Z)), encoded by Cre01.g002400.t1.1 or Cre03.g144524.t1.1 or Cre14.g611552.t1.1 or Cre14.g615550.t1.1 or Cre09.g391986.t1.1 or Cre03.g193500.t1.2 or Cre05.g234801.t1.1 or Cre06.g275150.t1.2 or Cre07.g325150.t1.1 or (Cre12.g541352.t1.1 or Cre12.g541352.t2.1) or Cre12.g498750.t1.1 or Cre17.g698600.t1.1 or Cre17.g699100.t1.1 or Cre07.g322900.t1.1.
- 1,2-Diacyl-sn-glycerol (1-hexadecanoyl,2-(9Z)-octadecenoyl, 16:0/18:1(9Z)) + pinolenyl-coa → Triacylglycerol (16:0/18:1(9Z)/18:3(5Z,9Z,12Z)) + CoA in the cytosol. acyl-CoA: diacylglycerol acyltransferase (18:3(5Z,9Z,12Z)), encoded by Cre01.g045903.t1.1 or Cre12.g557750.t1.1 or Cre03.g205050.t1.2 or Cre09.g386912.t1.1 or Cre06.g299050.t1.2 or Cre02.g079050.t1.1.
- Triacylglycerol (16:0/18:1(9Z)/18:3(5Z,9Z,12Z)) + H2O → 1,2-Diacyl-sn-glycerol (1-hexadecanoyl,2-(9Z)-octadecenoyl, 16:0/18:1(9Z)) + pinolenic acid (18:3(5Z,9Z,12Z)) + H+ in the cytosol. triacylglycerol acylhydrolase (16:0/18:1(9Z)/18:3(5Z,9Z,12Z)), encoded by Cre01.g002400.t1.1 or Cre03.g144524.t1.1 or Cre14.g611552.t1.1 or Cre14.g615550.t1.1 or Cre09.g391986.t1.1 or Cre03.g193500.t1.2 or Cre05.g234801.t1.1 or Cre06.g275150.t1.2 or Cre07.g325150.t1.1 or (Cre12.g541352.t1.1 or Cre12.g541352.t2.1) or Cre12.g498750.t1.1 or Cre17.g698600.t1.1 or Cre17.g699100.t1.1 or Cre07.g322900.t1.1.
- 1,2-Diacyl-sn-glycerol (1-hexadecanoyl,2-(9Z)-octadecenoyl, 16:0/18:1(9Z)) + coniferonyl-coa → Triacylglycerol (16:0/18:1(9Z)/18:4(5Z,9Z,12Z,15Z)) + CoA in the cytosol. acyl-CoA: diacylglycerol acyltransferase (18:4(5Z,9Z,12Z,15Z)), encoded by Cre01.g045903.t1.1 or Cre12.g557750.t1.1 or Cre03.g205050.t1.2 or Cre09.g386912.t1.1 or Cre06.g299050.t1.2 or Cre02.g079050.t1.1.
- Triacylglycerol (16:0/18:1(9Z)/18:4(5Z,9Z,12Z,15Z)) + H2O → 1,2-Diacyl-sn-glycerol (1-hexadecanoyl,2-(9Z)-octadecenoyl, 16:0/18:1(9Z)) + coniferonic acid (18:4(5Z,9Z,12Z,15Z)) in the cytosol. triacylglycerol acylhydrolase (16:0/18:1(9Z)/18:4(5Z,9Z,12Z,15Z)), encoded by Cre01.g002400.t1.1 or Cre03.g144524.t1.1 or Cre14.g611552.t1.1 or Cre14.g615550.t1.1 or Cre09.g391986.t1.1 or Cre03.g193500.t1.2 or Cre05.g234801.t1.1 or Cre06.g275150.t1.2 or Cre07.g325150.t1.1 or (Cre12.g541352.t1.1 or Cre12.g541352.t2.1) or Cre12.g498750.t1.1 or Cre17.g698600.t1.1 or Cre17.g699100.t1.1 or Cre07.g322900.t1.1.
- 1,2-Diacyl-sn-glycerol (1-hexadecanoyl,2-(9Z)-octadecenoyl, 16:0/18:1(9Z)) + S-Adenosyl-L-methionine → diacylglycerolhomoserine (16:0/18:1(9Z)) + 5-Methylthioadenosine + H+ in the cytosol. betaine lipid synthase (3-amino-3-carboxypropyltransferase) (16:0/18:1(9Z)), encoded by Cre07.g324200.t1.2.
- diacylglycerolhomoserine (16:0/18:1(9Z)) + 3 S-Adenosyl-L-methionine → diacylglyceryl-N,N,N-trimethylhomoserine (16:0/18:1(9Z)) + 3 S-Adenosyl-L-homocysteine + 3 H+ in the cytosol. betaine lipid synthase (trimethylase) (16:0/18:1(9Z)), encoded by Cre07.g324200.t1.2.
- diacylglyceryl-N,N,N-trimethylhomoserine (16:0/18:1(9Z)) + O2 + 2 NADH → diacylglyceryl-N,N,N-trimethylhomoserine (16:0/18:2(9Z,12Z)) + 2 H2O + 2 NAD+ in the cytosol. oleate desaturase (16:0/18:2(9Z,12Z)), encoded by Cre13.g590500.t1.1 or Cre17.g711150.t1.2 or Cre06.g288650.t1.2.
- diacylglyceryl-N,N,N-trimethylhomoserine (16:0/18:2(9Z,12Z)) + O2 + 2 NADH → diacylglyceryl-N,N,N-trimethylhomoserine (16:0/18:3(5Z,9Z,12Z)) + 2 H2O + 2 NAD+ in the cytosol. delta5 desaturase (16:0/18:3(5Z,9Z,12Z)), encoded by (Cre10.g453600.t1.2 or Cre10.g453600.t2.1) or Cre13.g590500.t1.1 or Cre17.g711150.t1.2 or Cre06.g288650.t1.2.
- diacylglyceryl-N,N,N-trimethylhomoserine (16:0/18:3(5Z,9Z,12Z)) + O2 + 2 NADH → diacylglyceryl-N,N,N-trimethylhomoserine (16:0/18:4(5Z,9Z,12Z,15Z)) + 2 H2O + 2 NAD+ in the cytosol. linoleate desaturase (16:0/18:4(5Z,9Z,12Z,15Z)), encoded by Cre01.g037600.t1.1 or Cre01.g037650.t1.2 or Cre01.g037700.t1.2 or Cre13.g590500.t1.1 or Cre17.g711150.t1.2 or Cre06.g288650.t1.2.
- 1,2-Diacyl-sn-glycerol (1-hexadecanoyl,2-(9Z)-octadecenoyl, 16:0/18:1(9Z)) + H2O → 1-monoacylglycerol (16:0) + octadecenoate (18:1(9Z)) + H+ in the cytosol. 1,2-diacyl-sn-glycerol acylhydrolase (16:0/18:1(9Z)), encoded by Cre01.g002400.t1.1 or Cre03.g144524.t1.1 or Cre14.g611552.t1.1 or Cre14.g615550.t1.1 or Cre09.g391986.t1.1 or Cre03.g193500.t1.2 or Cre05.g234801.t1.1 or Cre06.g275150.t1.2 or Cre07.g325150.t1.1 or (Cre12.g541352.t1.1 or Cre12.g541352.t2.1) or Cre12.g498750.t1.1 or Cre17.g698600.t1.1 or Cre17.g699100.t1.1 or Cre07.g322900.t1.1.
- octadecenoate (18:1(9Z)) + ATP + CoA → AMP + Diphosphate + (9Z)-octadecenoyl-coa in the cytosol. long-chain acyl-CoA synthetase (18:1(9Z)), encoded by Cre12.g507400.t1.2 or (Cre13.g566650.t1.2 or Cre13.g566650.t2.1) or Cre03.g182050.t1.2 or Cre03.g211745.t1.1 or Cre13.g586000.t1.2 or Cre12.g500715.t1.2.
- 1,2-Diacyl-sn-glycerol (1-octadecanoyl,2-(9Z)-octadecenoyl, 18:0/18:1(9Z)) + (9Z)-octadecenoyl-coa → Triacylglycerol (18:0/18:1(9Z)/18:1(9Z)) + CoA in the cytosol. acyl-CoA: diacylglycerol acyltransferase (18:1(9Z)), encoded by Cre01.g045903.t1.1 or Cre12.g557750.t1.1 or Cre03.g205050.t1.2 or Cre09.g386912.t1.1 or Cre06.g299050.t1.2 or Cre02.g079050.t1.1.
- Triacylglycerol (18:0/18:1(9Z)/18:1(9Z)) + H2O → 1,2-Diacyl-sn-glycerol (1-octadecanoyl,2-(9Z)-octadecenoyl, 18:0/18:1(9Z)) + octadecenoate (18:1(9Z)) + H+ in the cytosol. triacylglycerol acylhydrolase (18:0/18:1(9Z)/18:1(9Z)), encoded by Cre01.g002400.t1.1 or Cre03.g144524.t1.1 or Cre14.g611552.t1.1 or Cre14.g615550.t1.1 or Cre09.g391986.t1.1 or Cre03.g193500.t1.2 or Cre05.g234801.t1.1 or Cre06.g275150.t1.2 or Cre07.g325150.t1.1 or (Cre12.g541352.t1.1 or Cre12.g541352.t2.1) or Cre12.g498750.t1.1 or Cre17.g698600.t1.1 or Cre17.g699100.t1.1 or Cre07.g322900.t1.1.
- 1,2-Diacyl-sn-glycerol (1-octadecanoyl,2-(9Z)-octadecenoyl, 18:0/18:1(9Z)) + Palmitoyl-CoA (n-C16:0CoA) → Triacylglycerol (18:0/18:1(9Z)/16:0) + CoA in the cytosol. acyl-CoA: diacylglycerol acyltransferase (16:0), encoded by Cre01.g045903.t1.1 or Cre12.g557750.t1.1 or Cre03.g205050.t1.2 or Cre09.g386912.t1.1 or Cre06.g299050.t1.2 or Cre02.g079050.t1.1.
- Triacylglycerol (18:0/18:1(9Z)/16:0) + H2O → 1,2-Diacyl-sn-glycerol (1-octadecanoyl,2-(9Z)-octadecenoyl, 18:0/18:1(9Z)) + Hexadecanoate (n-C16:0) + H+ in the cytosol. triacylglycerol acylhydrolase (18:0/18:1(9Z)/16:0), encoded by Cre01.g002400.t1.1 or Cre03.g144524.t1.1 or Cre14.g611552.t1.1 or Cre14.g615550.t1.1 or Cre09.g391986.t1.1 or Cre03.g193500.t1.2 or Cre05.g234801.t1.1 or Cre06.g275150.t1.2 or Cre07.g325150.t1.1 or (Cre12.g541352.t1.1 or Cre12.g541352.t2.1) or Cre12.g498750.t1.1 or Cre17.g698600.t1.1 or Cre17.g699100.t1.1 or Cre07.g322900.t1.1.
- 1,2-Diacyl-sn-glycerol (1-octadecanoyl,2-(9Z)-octadecenoyl, 18:0/18:1(9Z)) + octadecanoyl-coa → Triacylglycerol (18:0/18:1(9Z)/18:0) + CoA in the cytosol. acyl-CoA: diacylglycerol acyltransferase (18:0), encoded by Cre01.g045903.t1.1 or Cre12.g557750.t1.1 or Cre03.g205050.t1.2 or Cre09.g386912.t1.1 or Cre06.g299050.t1.2 or Cre02.g079050.t1.1.
- Triacylglycerol (18:0/18:1(9Z)/18:0) + H2O → 1,2-Diacyl-sn-glycerol (1-octadecanoyl,2-(9Z)-octadecenoyl, 18:0/18:1(9Z)) + octadecanoate (n-C18:0) + H+ in the cytosol. triacylglycerol acylhydrolase (18:0/18:1(9Z)/18:0), encoded by Cre01.g002400.t1.1 or Cre03.g144524.t1.1 or Cre14.g611552.t1.1 or Cre14.g615550.t1.1 or Cre09.g391986.t1.1 or Cre03.g193500.t1.2 or Cre05.g234801.t1.1 or Cre06.g275150.t1.2 or Cre07.g325150.t1.1 or (Cre12.g541352.t1.1 or Cre12.g541352.t2.1) or Cre12.g498750.t1.1 or Cre17.g698600.t1.1 or Cre17.g699100.t1.1 or Cre07.g322900.t1.1.
- 1,2-Diacyl-sn-glycerol (1-octadecanoyl,2-(9Z)-octadecenoyl, 18:0/18:1(9Z)) + (11Z)-octadecenoyl-coa → Triacylglycerol (18:0/18:1(9Z)/18:1(11Z)) + CoA in the cytosol. acyl-CoA: diacylglycerol acyltransferase (18:1(11Z)), encoded by Cre01.g045903.t1.1 or Cre12.g557750.t1.1 or Cre03.g205050.t1.2 or Cre09.g386912.t1.1 or Cre06.g299050.t1.2 or Cre02.g079050.t1.1.
- Triacylglycerol (18:0/18:1(9Z)/18:1(11Z)) + H2O → 1,2-Diacyl-sn-glycerol (1-octadecanoyl,2-(9Z)-octadecenoyl, 18:0/18:1(9Z)) + octadecenoate (18:1(11Z)) + H+ in the cytosol. triacylglycerol acylhydrolase (18:0/18:1(9Z)/18:1(11Z)), encoded by Cre01.g002400.t1.1 or Cre03.g144524.t1.1 or Cre14.g611552.t1.1 or Cre14.g615550.t1.1 or Cre09.g391986.t1.1 or Cre03.g193500.t1.2 or Cre05.g234801.t1.1 or Cre06.g275150.t1.2 or Cre07.g325150.t1.1 or (Cre12.g541352.t1.1 or Cre12.g541352.t2.1) or Cre12.g498750.t1.1 or Cre17.g698600.t1.1 or Cre17.g699100.t1.1 or Cre07.g322900.t1.1.
- 1,2-Diacyl-sn-glycerol (1-octadecanoyl,2-(9Z)-octadecenoyl, 18:0/18:1(9Z)) + pinolenyl-coa → Triacylglycerol (18:0/18:1(9Z)/18:3(5Z,9Z,12Z)) + CoA in the cytosol. acyl-CoA: diacylglycerol acyltransferase (18:3(5Z,9Z,12Z)), encoded by Cre01.g045903.t1.1 or Cre12.g557750.t1.1 or Cre03.g205050.t1.2 or Cre09.g386912.t1.1 or Cre06.g299050.t1.2 or Cre02.g079050.t1.1.
- Triacylglycerol (18:0/18:1(9Z)/18:3(5Z,9Z,12Z)) + H2O → 1,2-Diacyl-sn-glycerol (1-octadecanoyl,2-(9Z)-octadecenoyl, 18:0/18:1(9Z)) + pinolenic acid (18:3(5Z,9Z,12Z)) + H+ in the cytosol. triacylglycerol acylhydrolase (18:0/18:1(9Z)/18:3(5Z,9Z,12Z)), encoded by Cre01.g002400.t1.1 or Cre03.g144524.t1.1 or Cre14.g611552.t1.1 or Cre14.g615550.t1.1 or Cre09.g391986.t1.1 or Cre03.g193500.t1.2 or Cre05.g234801.t1.1 or Cre06.g275150.t1.2 or Cre07.g325150.t1.1 or (Cre12.g541352.t1.1 or Cre12.g541352.t2.1) or Cre12.g498750.t1.1 or Cre17.g698600.t1.1 or Cre17.g699100.t1.1 or Cre07.g322900.t1.1.
- 1,2-Diacyl-sn-glycerol (1-octadecanoyl,2-(9Z)-octadecenoyl, 18:0/18:1(9Z)) + coniferonyl-coa → Triacylglycerol (18:0/18:1(9Z)/18:4(5Z,9Z,12Z,15Z)) + CoA in the cytosol. acyl-CoA: diacylglycerol acyltransferase (18:4(5Z,9Z,12Z,15Z)), encoded by Cre01.g045903.t1.1 or Cre12.g557750.t1.1 or Cre03.g205050.t1.2 or Cre09.g386912.t1.1 or Cre06.g299050.t1.2 or Cre02.g079050.t1.1.
- Triacylglycerol (18:0/18:1(9Z)/18:4(5Z,9Z,12Z,15Z)) + H2O → 1,2-Diacyl-sn-glycerol (1-octadecanoyl,2-(9Z)-octadecenoyl, 18:0/18:1(9Z)) + coniferonic acid (18:4(5Z,9Z,12Z,15Z)) in the cytosol. triacylglycerol acylhydrolase (18:0/18:1(9Z)/18:4(5Z,9Z,12Z,15Z)), encoded by Cre01.g002400.t1.1 or Cre03.g144524.t1.1 or Cre14.g611552.t1.1 or Cre14.g615550.t1.1 or Cre09.g391986.t1.1 or Cre03.g193500.t1.2 or Cre05.g234801.t1.1 or Cre06.g275150.t1.2 or Cre07.g325150.t1.1 or (Cre12.g541352.t1.1 or Cre12.g541352.t2.1) or Cre12.g498750.t1.1 or Cre17.g698600.t1.1 or Cre17.g699100.t1.1 or Cre07.g322900.t1.1.
- 1,2-Diacyl-sn-glycerol (1-octadecanoyl,2-(9Z)-octadecenoyl, 18:0/18:1(9Z)) + H2O → 1-monoacylglycerol (18:0) + octadecenoate (18:1(9Z)) + H+ in the cytosol. 1,2-diacyl-sn-glycerol acylhydrolase (18:0/18:1(9Z)), encoded by Cre01.g002400.t1.1 or Cre03.g144524.t1.1 or Cre14.g611552.t1.1 or Cre14.g615550.t1.1 or Cre09.g391986.t1.1 or Cre03.g193500.t1.2 or Cre05.g234801.t1.1 or Cre06.g275150.t1.2 or Cre07.g325150.t1.1 or (Cre12.g541352.t1.1 or Cre12.g541352.t2.1) or Cre12.g498750.t1.1 or Cre17.g698600.t1.1 or Cre17.g699100.t1.1 or Cre07.g322900.t1.1.
- 1-monoacylglycerol (18:0) + H2O → Glycerol + octadecanoate (n-C18:0) + H+ in the cytosol. 1-acylglycerol acylhydrolase (18:0), encoded by Cre01.g028250.t1.2 or Cre01.g038900.t1.1.
- octadecanoate (n-C18:0) + ATP + CoA → AMP + Diphosphate + octadecanoyl-coa in the cytosol. long-chain acyl-CoA synthetase (18:0) (EC 6.2.1.3), encoded by Cre12.g507400.t1.2 or (Cre13.g566650.t1.2 or Cre13.g566650.t2.1) or Cre03.g182050.t1.2 or Cre03.g211745.t1.1 or Cre13.g586000.t1.2 or Cre12.g500715.t1.2.
- 1,2-Diacyl-sn-glycerol (1,2-di-(11Z)-octadecenoyl, 18:1(11Z)/18:1(11Z)) + octadecanoyl-coa → Triacylglycerol (18:1(11Z)/18:1(11Z)/18:0) + CoA in the cytosol. acyl-CoA: diacylglycerol acyltransferase (18:0), encoded by Cre01.g045903.t1.1 or Cre12.g557750.t1.1 or Cre03.g205050.t1.2 or Cre09.g386912.t1.1 or Cre06.g299050.t1.2 or Cre02.g079050.t1.1.
- Triacylglycerol (18:1(11Z)/18:1(11Z)/18:0) + H2O → 1,2-Diacyl-sn-glycerol (1,2-di-(11Z)-octadecenoyl, 18:1(11Z)/18:1(11Z)) + octadecanoate (n-C18:0) + H+ in the cytosol. triacylglycerol acylhydrolase (18:1(11Z)/18:1(11Z)/18:0), encoded by Cre01.g002400.t1.1 or Cre03.g144524.t1.1 or Cre14.g611552.t1.1 or Cre14.g615550.t1.1 or Cre09.g391986.t1.1 or Cre03.g193500.t1.2 or Cre05.g234801.t1.1 or Cre06.g275150.t1.2 or Cre07.g325150.t1.1 or (Cre12.g541352.t1.1 or Cre12.g541352.t2.1) or Cre12.g498750.t1.1 or Cre17.g698600.t1.1 or Cre17.g699100.t1.1 or Cre07.g322900.t1.1.
- 1,2-Diacyl-sn-glycerol (1,2-di-(11Z)-octadecenoyl, 18:1(11Z)/18:1(11Z)) + Palmitoyl-CoA (n-C16:0CoA) → Triacylglycerol (18:1(11Z)/18:1(11Z)/16:0) + CoA in the cytosol. acyl-CoA: diacylglycerol acyltransferase (16:0), encoded by Cre01.g045903.t1.1 or Cre12.g557750.t1.1 or Cre03.g205050.t1.2 or Cre09.g386912.t1.1 or Cre06.g299050.t1.2 or Cre02.g079050.t1.1.
- Triacylglycerol (18:1(11Z)/18:1(11Z)/16:0) + H2O → 1,2-Diacyl-sn-glycerol (1,2-di-(11Z)-octadecenoyl, 18:1(11Z)/18:1(11Z)) + Hexadecanoate (n-C16:0) + H+ in the cytosol. triacylglycerol acylhydrolase (18:1(11Z)/18:1(11Z)/16:0), encoded by Cre01.g002400.t1.1 or Cre03.g144524.t1.1 or Cre14.g611552.t1.1 or Cre14.g615550.t1.1 or Cre09.g391986.t1.1 or Cre03.g193500.t1.2 or Cre05.g234801.t1.1 or Cre06.g275150.t1.2 or Cre07.g325150.t1.1 or (Cre12.g541352.t1.1 or Cre12.g541352.t2.1) or Cre12.g498750.t1.1 or Cre17.g698600.t1.1 or Cre17.g699100.t1.1 or Cre07.g322900.t1.1.
- 1,2-Diacyl-sn-glycerol (1,2-di-(11Z)-octadecenoyl, 18:1(11Z)/18:1(11Z)) + (11Z)-octadecenoyl-coa → Triacylglycerol (18:1(11Z)/18:1(11Z)/18:1(11Z)) + CoA in the cytosol. acyl-CoA: diacylglycerol acyltransferase (18:1(11Z)), encoded by Cre01.g045903.t1.1 or Cre12.g557750.t1.1 or Cre03.g205050.t1.2 or Cre09.g386912.t1.1 or Cre06.g299050.t1.2 or Cre02.g079050.t1.1.
- Triacylglycerol (18:1(11Z)/18:1(11Z)/18:1(11Z)) + H2O → 1,2-Diacyl-sn-glycerol (1,2-di-(11Z)-octadecenoyl, 18:1(11Z)/18:1(11Z)) + octadecenoate (18:1(11Z)) + H+ in the cytosol. triacylglycerol acylhydrolase (18:1(11Z)/18:1(11Z)/18:1(11Z)), encoded by Cre01.g002400.t1.1 or Cre03.g144524.t1.1 or Cre14.g611552.t1.1 or Cre14.g615550.t1.1 or Cre09.g391986.t1.1 or Cre03.g193500.t1.2 or Cre05.g234801.t1.1 or Cre06.g275150.t1.2 or Cre07.g325150.t1.1 or (Cre12.g541352.t1.1 or Cre12.g541352.t2.1) or Cre12.g498750.t1.1 or Cre17.g698600.t1.1 or Cre17.g699100.t1.1 or Cre07.g322900.t1.1.
- 1,2-Diacyl-sn-glycerol (1,2-di-(11Z)-octadecenoyl, 18:1(11Z)/18:1(11Z)) + (9Z)-octadecenoyl-coa → Triacylglycerol (18:1(11Z)/18:1(11Z)/18:1(9Z)) + CoA in the cytosol. acyl-CoA: diacylglycerol acyltransferase (18:1(9Z)), encoded by Cre01.g045903.t1.1 or Cre12.g557750.t1.1 or Cre03.g205050.t1.2 or Cre09.g386912.t1.1 or Cre06.g299050.t1.2 or Cre02.g079050.t1.1.
- Triacylglycerol (18:1(11Z)/18:1(11Z)/18:1(9Z)) + H2O → 1,2-Diacyl-sn-glycerol (1,2-di-(11Z)-octadecenoyl, 18:1(11Z)/18:1(11Z)) + octadecenoate (18:1(9Z)) + H+ in the cytosol. triacylglycerol acylhydrolase (18:1(11Z)/18:1(11Z)/18:1(9Z)), encoded by Cre01.g002400.t1.1 or Cre03.g144524.t1.1 or Cre14.g611552.t1.1 or Cre14.g615550.t1.1 or Cre09.g391986.t1.1 or Cre03.g193500.t1.2 or Cre05.g234801.t1.1 or Cre06.g275150.t1.2 or Cre07.g325150.t1.1 or (Cre12.g541352.t1.1 or Cre12.g541352.t2.1) or Cre12.g498750.t1.1 or Cre17.g698600.t1.1 or Cre17.g699100.t1.1 or Cre07.g322900.t1.1.
- 1,2-Diacyl-sn-glycerol (1,2-di-(11Z)-octadecenoyl, 18:1(11Z)/18:1(11Z)) + pinolenyl-coa → Triacylglycerol (18:1(11Z)/18:1(11Z)/18:3(5Z,9Z,12Z)) + CoA in the cytosol. acyl-CoA: diacylglycerol acyltransferase (18:3(5Z,9Z,12Z)), encoded by Cre01.g045903.t1.1 or Cre12.g557750.t1.1 or Cre03.g205050.t1.2 or Cre09.g386912.t1.1 or Cre06.g299050.t1.2 or Cre02.g079050.t1.1.
- Triacylglycerol (18:1(11Z)/18:1(11Z)/18:3(5Z,9Z,12Z)) + H2O → 1,2-Diacyl-sn-glycerol (1,2-di-(11Z)-octadecenoyl, 18:1(11Z)/18:1(11Z)) + pinolenic acid (18:3(5Z,9Z,12Z)) + H+ in the cytosol. triacylglycerol acylhydrolase (18:1(11Z)/18:1(11Z)/18:3(5Z,9Z,12Z)), encoded by Cre01.g002400.t1.1 or Cre03.g144524.t1.1 or Cre14.g611552.t1.1 or Cre14.g615550.t1.1 or Cre09.g391986.t1.1 or Cre03.g193500.t1.2 or Cre05.g234801.t1.1 or Cre06.g275150.t1.2 or Cre07.g325150.t1.1 or (Cre12.g541352.t1.1 or Cre12.g541352.t2.1) or Cre12.g498750.t1.1 or Cre17.g698600.t1.1 or Cre17.g699100.t1.1 or Cre07.g322900.t1.1.
- 1,2-Diacyl-sn-glycerol (1,2-di-(11Z)-octadecenoyl, 18:1(11Z)/18:1(11Z)) + coniferonyl-coa → Triacylglycerol (18:1(11Z)/18:1(11Z)/18:4(5Z,9Z,12Z,15Z)) + CoA in the cytosol. acyl-CoA: diacylglycerol acyltransferase (18:4(5Z,9Z,12Z,15Z)), encoded by Cre01.g045903.t1.1 or Cre12.g557750.t1.1 or Cre03.g205050.t1.2 or Cre09.g386912.t1.1 or Cre06.g299050.t1.2 or Cre02.g079050.t1.1.
- Triacylglycerol (18:1(11Z)/18:1(11Z)/18:4(5Z,9Z,12Z,15Z)) + H2O → 1,2-Diacyl-sn-glycerol (1,2-di-(11Z)-octadecenoyl, 18:1(11Z)/18:1(11Z)) + coniferonic acid (18:4(5Z,9Z,12Z,15Z)) in the cytosol. triacylglycerol acylhydrolase (18:1(11Z)/18:1(11Z)/18:4(5Z,9Z,12Z,15Z)), encoded by Cre01.g002400.t1.1 or Cre03.g144524.t1.1 or Cre14.g611552.t1.1 or Cre14.g615550.t1.1 or Cre09.g391986.t1.1 or Cre03.g193500.t1.2 or Cre05.g234801.t1.1 or Cre06.g275150.t1.2 or Cre07.g325150.t1.1 or (Cre12.g541352.t1.1 or Cre12.g541352.t2.1) or Cre12.g498750.t1.1 or Cre17.g698600.t1.1 or Cre17.g699100.t1.1 or Cre07.g322900.t1.1.
- 1,2-Diacyl-sn-glycerol (1,2-di-(11Z)-octadecenoyl, 18:1(11Z)/18:1(11Z)) + S-Adenosyl-L-methionine → diacylglycerolhomoserine (18:1(11Z)/18:1(11Z)) + 5-Methylthioadenosine + H+ in the cytosol. betaine lipid synthase (3-amino-3-carboxypropyltransferase) (18:1(11Z)/18:1(11Z)), encoded by Cre07.g324200.t1.2.
- diacylglycerolhomoserine (18:1(11Z)/18:1(11Z)) + 3 S-Adenosyl-L-methionine → diacylglyceryl-N,N,N-trimethylhomoserine (18:1(11Z)/18:1(11Z)) + 3 S-Adenosyl-L-homocysteine + 3 H+ in the cytosol. betaine lipid synthase (trimethylase) (18:1(11Z)/18:1(11Z)), encoded by Cre07.g324200.t1.2.
- 1,2-Diacyl-sn-glycerol (1,2-di-(11Z)-octadecenoyl, 18:1(11Z)/18:1(11Z)) + H2O → 1-monoacylglycerol (18:1(11Z)) + octadecenoate (18:1(11Z)) + H+ in the cytosol. 1,2-diacyl-sn-glycerol acylhydrolase (18:1(11Z)/18:1(11Z)), encoded by Cre01.g002400.t1.1 or Cre03.g144524.t1.1 or Cre14.g611552.t1.1 or Cre14.g615550.t1.1 or Cre09.g391986.t1.1 or Cre03.g193500.t1.2 or Cre05.g234801.t1.1 or Cre06.g275150.t1.2 or Cre07.g325150.t1.1 or (Cre12.g541352.t1.1 or Cre12.g541352.t2.1) or Cre12.g498750.t1.1 or Cre17.g698600.t1.1 or Cre17.g699100.t1.1 or Cre07.g322900.t1.1.
- 1-monoacylglycerol (18:1(11Z)) + H2O → Glycerol + octadecenoate (18:1(11Z)) + H+ in the cytosol. 1-acylglycerol acylhydrolase (18:1(11Z)), encoded by Cre01.g028250.t1.2 or Cre01.g038900.t1.1.
- ATP + 1,2-Diacyl-sn-glycerol (1,2-di-(11Z)-octadecenoyl, 18:1(11Z)/18:1(11Z)) → ADP + 1-(11Z)-octadecenoyl,2-(11Z)-octadecenoyl-sn-glycerol 3-phosphate + H+ in the cytosol. diacylglycerol kinase (18:1(11Z)/18:1(11Z)), encoded by Cre07.g312400.t1.1 or Cre07.g325550.t1.1.
- 1-(11Z)-octadecenoyl,2-(11Z)-octadecenoyl-sn-glycerol 3-phosphate + H2O → 1,2-Diacyl-sn-glycerol (1,2-di-(11Z)-octadecenoyl, 18:1(11Z)/18:1(11Z)) + Phosphate in the cytosol. phosphatidate phosphatase (18:1(11Z)/18:1(11Z)), no gene assigned.
- 1-(11Z)-octadecenoyl,2-hexadecanoyl-sn-glycerol 3-phosphate + 1,2-Diacyl-sn-glycerol (1,2-di-(11Z)-octadecenoyl, 18:1(11Z)/18:1(11Z)) → 1-octadec-11-enoyl-sn-glycerol 3-phosphate + Triacylglycerol (18:1(11Z)/18:1(11Z)/16:0) in the cytosol. phospholipid: diacylglycerol acyltransferase (16:0), encoded by Cre02.g106400.t1.1.
- 1-octadec-11-enoyl-sn-glycerol 3-phosphate + Palmitoyl-CoA (n-C16:0CoA) → CoA + 1-(11Z)-octadecenoyl,2-hexadecanoyl-sn-glycerol 3-phosphate in the cytosol. 1-octadec-11-enoyl-sn-glycerol 3-phosphate O-acyltransferase (n-C16:0) (CoA substrate), encoded by Cre09.g398289.t1.1.
- 1-(11Z)-octadecenoyl,2-hexadecanoyl-sn-glycerol 3-phosphate + 1,2-Diacyl-sn-glycerol (1-hexadecanoyl,2-(11Z)-octadecenoyl, 16:0/18:1(11Z)) → 1-octadec-11-enoyl-sn-glycerol 3-phosphate + Triacylglycerol (16:0/18:1(11Z)/16:0) in the cytosol. phospholipid: diacylglycerol acyltransferase (16:0), encoded by Cre02.g106400.t1.1.
- 1-octadec-11-enoyl-sn-glycerol 3-phosphate + (11Z)-octadecenoyl-coa → CoA + 1-(11Z)-octadecenoyl,2-(11Z)-octadecenoyl-sn-glycerol 3-phosphate in the cytosol. 1-octadec-11-enoyl-sn-glycerol 3-phosphate O-acyltransferase ((11Z)-C18:1) (CoA substrate), encoded by Cre09.g398289.t1.1.
- 1-(11Z)-octadecenoyl,2-(11Z)-octadecenoyl-sn-glycerol 3-phosphate + 1,2-Diacyl-sn-glycerol (1-hexadecanoyl,2-(11Z)-octadecenoyl, 16:0/18:1(11Z)) → 1-octadec-11-enoyl-sn-glycerol 3-phosphate + Triacylglycerol (16:0/18:1(11Z)/18:1(11Z)) in the cytosol. phospholipid: diacylglycerol acyltransferase (18:1(11Z)), encoded by Cre02.g106400.t1.1.
- 1-octadec-11-enoyl-sn-glycerol 3-phosphate + (9Z)-octadecenoyl-coa → CoA + 1-(11Z)-octadecenoyl,2-(9Z)-octadecenoyl-sn-glycerol 3-phosphate in the cytosol. 1-octadec-11-enoyl-sn-glycerol 3-phosphate O-acyltransferase ((9Z)-C18:1) (CoA substrate), encoded by Cre09.g398289.t1.1.
- 1-(11Z)-octadecenoyl,2-(9Z)-octadecenoyl-sn-glycerol 3-phosphate + H2O → 1,2-Diacyl-sn-glycerol (1-(11Z)-octadecenoyl,2-(9Z)-octadecenoyl, 18:1(11Z)/18:1(9Z)) + Phosphate in the cytosol. phosphatidate phosphatase (18:1(11Z)/18:1(9Z)), no gene assigned.
- 1,2-Diacyl-sn-glycerol (1-(11Z)-octadecenoyl,2-(9Z)-octadecenoyl, 18:1(11Z)/18:1(9Z)) + Palmitoyl-CoA (n-C16:0CoA) → Triacylglycerol (18:1(11Z)/18:1(9Z)/16:0) + CoA in the cytosol. acyl-CoA: diacylglycerol acyltransferase (16:0), encoded by Cre01.g045903.t1.1 or Cre12.g557750.t1.1 or Cre03.g205050.t1.2 or Cre09.g386912.t1.1 or Cre06.g299050.t1.2 or Cre02.g079050.t1.1.
- Triacylglycerol (18:1(11Z)/18:1(9Z)/16:0) + H2O → 1,2-Diacyl-sn-glycerol (1-(11Z)-octadecenoyl,2-(9Z)-octadecenoyl, 18:1(11Z)/18:1(9Z)) + Hexadecanoate (n-C16:0) + H+ in the cytosol. triacylglycerol acylhydrolase (18:1(11Z)/18:1(9Z)/16:0), encoded by Cre01.g002400.t1.1 or Cre03.g144524.t1.1 or Cre14.g611552.t1.1 or Cre14.g615550.t1.1 or Cre09.g391986.t1.1 or Cre03.g193500.t1.2 or Cre05.g234801.t1.1 or Cre06.g275150.t1.2 or Cre07.g325150.t1.1 or (Cre12.g541352.t1.1 or Cre12.g541352.t2.1) or Cre12.g498750.t1.1 or Cre17.g698600.t1.1 or Cre17.g699100.t1.1 or Cre07.g322900.t1.1.